One subsystem of Model Exported from COBRA Toolbox (emilpaulitz/PCM), a genome-scale metabolic model of an organism or community that the file does not name: 5 reactions and 4 genes.

1. Gln synthetase, EC 6.3.1.2
   Adenosine 5-triphosphate + Glutamate + Ammonia -> Adenosine 5-diphosphate + Orthophosphate + Glutamine + H+, proton  (chloroplast)
   Genes: ATJea_5G35950
   KEGG R00253

2. L-glutamate:ferredoxin oxidoreductase (transaminating), EC 1.4.7.1
   alpha-Ketoglutarate, 2-Oxoglutarate + Glutamine + 2 H+, proton + 2 Reduced ferredoxin -> 2 Glutamate + 2 Oxidized ferredoxin  (chloroplast)
   Genes: ATJea_2G40170

3. L-glutamate:ferredoxin oxidoreductase (transaminating), EC 1.4.7.1
   alpha-Ketoglutarate, 2-Oxoglutarate + Glutamine + 2 H+, proton + 2 Reduced ferredoxin -> 2 Glutamate + 2 Oxidized ferredoxin  (chloroplast)
   Genes: ATJea_5G13080

4. L-glutamate:ferredoxin oxidoreductase (transaminating), EC 1.4.7.1
   alpha-Ketoglutarate, 2-Oxoglutarate + Glutamine + 2 H+, proton + 2 Reduced ferredoxin -> 2 Glutamate + 2 Oxidized ferredoxin  (chloroplast)
   Genes: ATJea_5G52320

5. L-glutamate:NAD+ oxidoreductase (transaminating), EC 1.4.1.14
   NADH + alpha-Ketoglutarate, 2-Oxoglutarate + Glutamine + H+, proton -> 2 Glutamate + NAD+  (chloroplast)
   Genes: ATJea_5G52320

Subsystem: MetaCyc:Inorganic Nitrogen Assimilation